One subsystem of Gut microbiome atlas model msp_0112, a genome-scale metabolic model of Blautia hydrogenotrophica (metagenomic species pangenome msp_0112): 5 reactions.
The model file names no subsystems; reactions are grouped by the subsystem or pathway that their identifiers have in BiGG, VMH, KEGG or MetaCyc, so a group may be only a fragment of its pathway.

reaction | equation | compartment | EC | gene rule | PMID
3'-Phospho-5'-adenylyl sulfate 3'(2')-phosphohydrolase | H2O + 3-phosphoadenylylsulfate → Phosphate + H+ + APS | cytosol | 3.1.3.7 | - | -
AMP,sulfite:(FAD) oxidoreductase | APS + FADH2 → FAD + AMP + Sulfite | cytosol | 1.8.99.2 | - | -
hydrogen-sulfide:NADP+ oxidoreductase | 3 NADPH + 4 H+ + Sulfite → 3 H2O + 3 NADP + H2S | cytosol | 1.8.1.2, 1.8.2.2 | - | -
thiosulfate:cyanide sulfurtranserase | Sulfite + Thiocyanate → HCN + H2S2O3 | cytosol | 2.8.1.1 | - | -
Sulfur:oxygen oxidoreductase | H2O + O2 + S → H+ + Sulfite | cytosol | 1.13.11.18 | - | -

Subsystem: Sulfur metabolism